One subsystem of blankName (saracardoso/Metabolic_Models), a genome-scale metabolic model of Homo sapiens: 4034 reactions and 586 genes (part 20 of 21).

reaction | equation | compartment | EC | gene rule | PMID
Transport of 12S-HHT by Diffusion | 12(S)-HHT [extracellular] -> 12(S)-HHT [cytosol] | several | - | - | 17494091, 17164132, 8593700
Transport of 15-Hydroxy- (8Z, 11Z, 13E)-Eicosatrienoate, Active Transport | 15(S)-HETrE [cytosol] + ATP [cytosol] + H2O [cytosol] -> ADP [cytosol] + H+ [cytosol] + Pi [cytosol] + 15(S)-HETrE [extracellular] | several | - | - | 24653705, 9831619, 5555776, 23104810
Transport of 15-Hydroxy- (8Z, 11Z, 13E)-Eicosatrienoate, Active | ATP [cytosol] + H2O [cytosol] + 15(S)-HETrE [extracellular] -> 15(S)-HETrE [cytosol] + ADP [cytosol] + H+ [cytosol] + Pi [cytosol] | several | - | SLC27A5 or SLC27A6 or SLC27A1 or SLC27A2 or SLC27A3 or SLC27A4 | 16868315, 17901542, 16357361, 17495600 Closed in the default model.
Transport of 15(S)-HEPE, Active Transport | 15(S)-HEPE [cytosol] + ATP [cytosol] + H2O [cytosol] -> ADP [cytosol] + H+ [cytosol] + Pi [cytosol] + 15(S)-HEPE [extracellular] | several | - | - | 24653705, 9831619, 5555776, 23104810 Closed in the default model.
Transport of 15(S)-HEPE, Diffusion | 15(S)-HEPE [extracellular] -> 15(S)-HEPE [cytosol] | several | - | - | 17494091, 17164132, 8593700
Transport of 14, 15-DIHETE, Active Transport | 14,15-DiHETE [cytosol] + ATP [cytosol] + H2O [cytosol] -> ADP [cytosol] + H+ [cytosol] + Pi [cytosol] + 14,15-DiHETE [extracellular] | several | - | - | 24653705, 9831619, 5555776, 23104810 Closed in the default model.
Transport of 14, 15-DIHETE, Diffusion | 14,15-DiHETE [extracellular] -> 14,15-DiHETE [cytosol] | several | - | - | 17494091, 17164132, 8593700
Malonate Transport, Antiport with Chloride | chloride [extracellular] + malonate [cytosol] -> chloride [cytosol] + malonate [extracellular] | several | - | - | 3627105 Closed in the default model.
Transport of L-Cysteate, Taurine Transport System | chloride [extracellular] + 2 Na+ [extracellular] + L-cysteate [extracellular] -> chloride [cytosol] + L-cysteate [cytosol] + 2 Na+ [cytosol] | several | - | - | 4716833 Closed in the default model.
Transport of L-Cysteate, Diffusion | L-cysteate [cytosol] -> L-cysteate [mitochondria] | several | - | - | - Closed in the default model.
Secretion of P-Cresol Sulfate | P-Cresol Sulfate [cytosol] -> P-Cresol Sulfate [extracellular] | several | - | - | 21343587
Uptake of P-Cresol Sulfate | P-Cresol Sulfate [extracellular] -> P-Cresol Sulfate [cytosol] | several | - | - | 21343587 Closed in the default model.
3-Hydroxycinnamic Acid Uptake | 3-Hydroxycinnamic Acid [extracellular] -> 3-Hydroxycinnamic Acid [cytosol] | several | - | - | 12904817 Closed in the default model.
3-Hydroxycinanmic Acid Secretion | 3-Hydroxycinnamic Acid [cytosol] -> 3-Hydroxycinnamic Acid [extracellular] | several | - | - | 12904817 Closed in the default model.
3-Hydroxyphenylpropionic Acid Uptake | 3-Hydroxyphenylpropionic Acid (3-Hppa) [extracellular] -> 3-Hydroxyphenylpropionic Acid (3-Hppa) [cytosol] | several | - | - | 12904817, 12663291 Closed in the default model.
3-Hydroxyphenylpropionic Acid Secretion | 3-Hydroxyphenylpropionic Acid (3-Hppa) [cytosol] -> 3-Hydroxyphenylpropionic Acid (3-Hppa) [extracellular] | several | - | - | 12904817, 12663291 Closed in the default model.
Transport of L-Normetanephrine | normetanephrine [extracellular] -> normetanephrine [cytosol] | several | - | - | 24870542 Closed in the default model.
L-Normetanephrine Seceretion via Secretory Vesicle (ATP Driven) | 2 ATP [cytosol] + 2 H2O [cytosol] + 3 normetanephrine [cytosol] -> 2 ADP [cytosol] + 2 H+ [cytosol] + 2 Pi [cytosol] + 3 normetanephrine [extracellular] | several | - | - | 21749716
N-Acetylneuraminate Proton Symport | H+ [extracellular] + N-acetylneuraminate [extracellular] -> H+ [cytosol] + N-acetylneuraminate [cytosol] | several | 3.1.4.12 | - | 21749716 Closed in the default model.
N-Acetylneuraminate Export | N-acetylneuraminate [cytosol] -> N-acetylneuraminate [extracellular] | several | - | - | 25901891
Transport of 1-Phosphatidyl-1D-Myo-Inositol | PI pool [cytosol] -> PI pool [extracellular] | several | - | - | 8145081 Closed in the default model.
Transport of 1-Phosphatidyl-1D-Myo-Inositol, Vescicular | PI pool [extracellular] -> PI pool [cytosol] | several | 3.6.3.44, 3.6.3.1 | - | 10856719
Transport of 1-Palmitoylglycerophosphoinositol | 1-Palmitoylglycerophosphoinositol [cytosol] -> 1-Palmitoylglycerophosphoinositol [extracellular] | several | - | - | 8145081 Closed in the default model.
Transport of 1-Palmitoylglycerophosphoinositol, Vescicular | 1-Palmitoylglycerophosphoinositol [extracellular] -> 1-Palmitoylglycerophosphoinositol [cytosol] | several | - | - | 10856719 Closed in the default model.
Transport of 1-Arachidonoylglycerophosphoinositol | 1-Arachidonoylglycerophosphoinositol [cytosol] -> 1-Arachidonoylglycerophosphoinositol [extracellular] | several | - | - | 8145081 Closed in the default model.
Transport of 1-Arachidonoylglycerophosphoinositol, Vescicular | 1-Arachidonoylglycerophosphoinositol [extracellular] -> 1-Arachidonoylglycerophosphoinositol [cytosol] | several | - | - | 10856719 Closed in the default model.
Transport of 1-Stearoylglycerophosphoinositol | 1-Stearoylglycerophosphoinositol [cytosol] -> 1-Stearoylglycerophosphoinositol [extracellular] | several | - | - | 8145081 Closed in the default model.
Transport of 1-Stearoylglycerophosphoinositol, Vescicular | 1-Stearoylglycerophosphoinositol [extracellular] -> 1-Stearoylglycerophosphoinositol [cytosol] | several | - | - | 10856719 Closed in the default model.
Transport of 1-Docosahexenoylglycerophosphocholine (Delta 4, 7, 10, 13, 16, 19), Sn1-Lpc (22:6) | ATP [cytosol] + H2O [cytosol] + 1-Docosahexenoylglycerophosphocholine (Delta 4, 7, 10, 13, 16, 19), Sn1-Lpc (22:6) [cytosol] -> ADP [cytosol] + H+ [cytosol] + Pi [cytosol] + 1-Docosahexenoylglycerophosphocholine (Delta 4, 7, 10, 13, 16, 19), Sn1-Lpc (22:6) [extracellular] | several | 3.6.3.44, 3.6.3.1 | ABCB4 or ATP8B1 or ATP8B2 or ABCA1 or ATP10A | 9070263, 11355874, 25947375 Closed in the default model.
Transport of 1-Docosahexenoylglycerophosphocholine (Delta 4, 7, 10, 13, 16, 19), Sn1-Lpc (22:6), Vescicular | 1-Docosahexenoylglycerophosphocholine (Delta 4, 7, 10, 13, 16, 19), Sn1-Lpc (22:6) [extracellular] -> 1-Docosahexenoylglycerophosphocholine (Delta 4, 7, 10, 13, 16, 19), Sn1-Lpc (22:6) [cytosol] | several | 3.6.3.44, 3.6.3.1 | - | 10856719 Closed in the default model.
Transport of 2-Linoleoylglycerophosphocholine | ATP [cytosol] + H2O [cytosol] + 2-Linoleoylglycerophosphocholine [cytosol] -> ADP [cytosol] + H+ [cytosol] + Pi [cytosol] + 2-Linoleoylglycerophosphocholine [extracellular] | several | 3.6.3.44, 3.6.3.1 | ABCB4 or ATP8B1 or ATP8B2 or ABCA1 or ATP10A | 9070263, 11355874, 25947375 Closed in the default model.
Transport of 2-Linoleoylglycerophosphocholine, Vescicular | 2-Linoleoylglycerophosphocholine [extracellular] -> 2-Linoleoylglycerophosphocholine [cytosol] | several | - | - | 10856719 Closed in the default model.
Transport of 2-Oleoylglycerophosphocholine | ATP [cytosol] + H2O [cytosol] + 2-Oleoylglycerophosphocholine [cytosol] -> ADP [cytosol] + H+ [cytosol] + Pi [cytosol] + 2-Oleoylglycerophosphocholine [extracellular] | several | 3.6.3.44, 3.6.3.1 | ABCB4 or ATP8B1 or ATP8B2 or ABCA1 or ATP10A | 9070263, 11355874, 25947375 Closed in the default model.
Transport of 2-Oleoylglycerophosphocholine, Vescicular | 2-Oleoylglycerophosphocholine [extracellular] -> 2-Oleoylglycerophosphocholine [cytosol] | several | - | - | 10856719 Closed in the default model.
Transport of 2-Stearoylglycerophosphocholine | ATP [cytosol] + H2O [cytosol] + 2-Stearoylglycerophosphocholine [cytosol] -> ADP [cytosol] + H+ [cytosol] + Pi [cytosol] + 2-Stearoylglycerophosphocholine [extracellular] | several | 3.6.3.44, 3.6.3.1 | ABCB4 or ATP8B1 or ATP8B2 or ABCA1 or ATP10A | 9070263, 11355874, 25947375 Closed in the default model.
Transport of 2-Stearoylglycerophosphocholine, Vescicular | 2-Stearoylglycerophosphocholine [extracellular] -> 2-Stearoylglycerophosphocholine [cytosol] | several | - | - | 10856719 Closed in the default model.
Transport of 1-Arachidonoyl-Glycero-3-Phosphocholine | ATP [cytosol] + H2O [cytosol] + 1-Arachidonoyl-Glycero-3-Phosphocholine [cytosol] -> ADP [cytosol] + H+ [cytosol] + Pi [cytosol] + 1-Arachidonoyl-Glycero-3-Phosphocholine [extracellular] | several | 3.6.3.44, 3.6.3.1 | ABCB4 or ATP8B1 or ATP8B2 or ABCA1 or ATP10A | 9070263, 11355874, 25947375 Closed in the default model.
Transport of 1-Arachidonoyl-Glycero-3-Phosphocholine, Vescicular | 1-Arachidonoyl-Glycero-3-Phosphocholine [extracellular] -> 1-Arachidonoyl-Glycero-3-Phosphocholine [cytosol] | several | - | - | 10856719 Closed in the default model.
Transport of 1-Docosahexaenoylglycerophosphocholine | ATP [cytosol] + H2O [cytosol] + 1-Docosahexaenoylglycerophosphocholine [cytosol] -> ADP [cytosol] + H+ [cytosol] + Pi [cytosol] + 1-Docosahexaenoylglycerophosphocholine [extracellular] | several | 3.6.3.44, 3.6.3.1 | ABCB4 or ATP8B1 or ATP8B2 or ABCA1 or ATP10A | 9070263, 11355874, 25947375 Closed in the default model.
Transport of 1-Docosahexaenoylglycerophosphocholine, Vescicular | 1-Docosahexaenoylglycerophosphocholine [extracellular] -> 1-Docosahexaenoylglycerophosphocholine [cytosol] | several | - | - | 10856719 Closed in the default model.
Transport of 1-Eicosadienoylglycerophosphocholine (Delta 11, 14) | ATP [cytosol] + H2O [cytosol] + 1-Eicosadienoylglycerophosphocholine (Delta 11,14) [cytosol] -> ADP [cytosol] + H+ [cytosol] + Pi [cytosol] + 1-Eicosadienoylglycerophosphocholine (Delta 11,14) [extracellular] | several | 3.6.3.44, 3.6.3.1 | ABCB4 or ATP8B1 or ATP8B2 or ABCA1 or ATP10A | 9070263, 11355874, 25947375 Closed in the default model.
Transport of 1-Eicosadienoylglycerophosphocholine (Delta 11, 14), Vescicular | 1-Eicosadienoylglycerophosphocholine (Delta 11,14) [extracellular] -> 1-Eicosadienoylglycerophosphocholine (Delta 11,14) [cytosol] | several | - | - | 10856719 Closed in the default model.
Transport of 1-Eicosatrienoylglycerophosphocholine (Delta 11, 14, 17) | ATP [cytosol] + H2O [cytosol] + 1-Eicosatrienoylglycerophosphocholine (Delta 11, 14, 17) [cytosol] -> ADP [cytosol] + H+ [cytosol] + Pi [cytosol] + 1-Eicosatrienoylglycerophosphocholine (Delta 11, 14, 17) [extracellular] | several | 3.6.3.44, 3.6.3.1 | ABCB4 or ATP8B1 or ATP8B2 or ABCA1 or ATP10A | 9070263, 11355874, 25947375 Closed in the default model.
Transport of 1-Eicosatrienoylglycerophosphocholine (Delta 11, 14, 17), Vescicular | 1-Eicosatrienoylglycerophosphocholine (Delta 11, 14, 17) [extracellular] -> 1-Eicosatrienoylglycerophosphocholine (Delta 11, 14, 17) [cytosol] | several | - | - | 10856719 Closed in the default model.
Transport of 1-Heptadecanoylglycerophosphocholine | ATP [cytosol] + H2O [cytosol] + 1-Heptadecanoylglycerophosphocholine [cytosol] -> ADP [cytosol] + H+ [cytosol] + Pi [cytosol] + 1-Heptadecanoylglycerophosphocholine [extracellular] | several | 3.6.3.44, 3.6.3.1 | ABCB4 or ATP8B1 or ATP8B2 or ABCA1 or ATP10A | 9070263, 11355874, 25947375 Closed in the default model.
Transport of 1-Heptadecanoylglycerophosphocholine, Vescicular | 1-Heptadecanoylglycerophosphocholine [extracellular] -> 1-Heptadecanoylglycerophosphocholine [cytosol] | several | - | - | 10856719 Closed in the default model.
Transport of 1-Linoleoylglycerophosphocholine (Delta 9, 12) | ATP [cytosol] + H2O [cytosol] + 1-Linoleoylglycerophosphocholine (Delta 9,12) [cytosol] -> ADP [cytosol] + H+ [cytosol] + Pi [cytosol] + 1-Linoleoylglycerophosphocholine (Delta 9,12) [extracellular] | several | 3.6.3.44, 3.6.3.1 | ABCB4 or ATP8B1 or ATP8B2 or ABCA1 or ATP10A | 9070263, 11355874, 25947375 Closed in the default model.
Transport of 1-Linoleoylglycerophosphocholine (Delta 9, 12), Vescicular | 1-Linoleoylglycerophosphocholine (Delta 9,12) [extracellular] -> 1-Linoleoylglycerophosphocholine (Delta 9,12) [cytosol] | several | 3.6.3.44, 3.6.3.1 | - | 10856719 Closed in the default model.
Transport of 1-Myristoylglycerophosphocholine | ATP [cytosol] + H2O [cytosol] + 1-Myristoylglycerophosphocholine [cytosol] -> ADP [cytosol] + H+ [cytosol] + Pi [cytosol] + 1-Myristoylglycerophosphocholine [extracellular] | several | 3.6.3.44, 3.6.3.1 | ABCB4 or ATP8B1 or ATP8B2 or ABCA1 or ATP10A | 9070263, 11355874, 25947375 Closed in the default model.
Transport of 1-Myristoylglycerophosphocholine, Vescicular | 1-Myristoylglycerophosphocholine [extracellular] -> 1-Myristoylglycerophosphocholine [cytosol] | several | - | - | 10856719 Closed in the default model.
Transport of 1-Pentadecanoylglycerophosphocholine, Sn1-Lpc (15:0) | ATP [cytosol] + H2O [cytosol] + 1-Pentadecanoylglycerophosphocholine, Sn1-Lpc (15:0) [cytosol] -> ADP [cytosol] + H+ [cytosol] + Pi [cytosol] + 1-Pentadecanoylglycerophosphocholine, Sn1-Lpc (15:0) [extracellular] | several | 3.6.3.44, 3.6.3.1 | ABCB4 or ATP8B1 or ATP8B2 or ABCA1 or ATP10A | 9070263, 11355874, 25947375 Closed in the default model.
Transport of 1-Pentadecanoylglycerophosphocholine, Sn1-Lpc (15:0), Vescicular | 1-Pentadecanoylglycerophosphocholine, Sn1-Lpc (15:0) [extracellular] -> 1-Pentadecanoylglycerophosphocholine, Sn1-Lpc (15:0) [cytosol] | several | - | - | 10856719 Closed in the default model.
Transport of 1-Octadeca-Trienoylglycerophosphocholine, Sn1-Lpc (18:3, Delta 9, 12, 15) | ATP [cytosol] + H2O [cytosol] + 1-Octadeca-Trienoylglycerophosphocholine, Sn1-Lpc (18:3, Delta 9, 12, 15) [cytosol] -> ADP [cytosol] + H+ [cytosol] + Pi [cytosol] + 1-Octadeca-Trienoylglycerophosphocholine, Sn1-Lpc (18:3, Delta 9, 12, 15) [extracellular] | several | 3.6.3.44, 3.6.3.1 | ABCB4 or ATP8B1 or ATP8B2 or ABCA1 or ATP10A | 9070263, 11355874, 25947375 Closed in the default model.
Transport of 1-Octadeca-Trienoylglycerophosphocholine, Sn1-Lpc (18:3, Delta 9, 12, 15), Vescicular | 1-Octadeca-Trienoylglycerophosphocholine, Sn1-Lpc (18:3, Delta 9, 12, 15) [extracellular] -> 1-Octadeca-Trienoylglycerophosphocholine, Sn1-Lpc (18:3, Delta 9, 12, 15) [cytosol] | several | - | - | 10856719 Closed in the default model.
Transport of 1-Octadeca-Trienoylglycerophosphocholine, Sn1-Lpc (18:3, Delta 6, 9, 12) | ATP [cytosol] + H2O [cytosol] + 1-Octadeca-Trienoylglycerophosphocholine, Sn1-Lpc (18:3, Delta 6, 9, 12) [cytosol] -> ADP [cytosol] + H+ [cytosol] + Pi [cytosol] + 1-Octadeca-Trienoylglycerophosphocholine, Sn1-Lpc (18:3, Delta 6, 9, 12) [extracellular] | several | 3.6.3.44, 3.6.3.1 | ABCB4 or ATP8B1 or ATP8B2 or ABCA1 or ATP10A | 9070263, 11355874, 25947375 Closed in the default model.
Transport of 1-Octadeca-Trienoylglycerophosphocholine, Sn1-Lpc (18:3, Delta 6, 9, 12), Vescicular | 1-Octadeca-Trienoylglycerophosphocholine, Sn1-Lpc (18:3, Delta 6, 9, 12) [extracellular] -> 1-Octadeca-Trienoylglycerophosphocholine, Sn1-Lpc (18:3, Delta 6, 9, 12) [cytosol] | several | - | - | 10856719 Closed in the default model.
Transport of 1-NoNADecanoylglycerophosphocholine, Sn1-Lpc (19:0) | ATP [cytosol] + H2O [cytosol] + 1-Nonadecanoylglycerophosphocholine, Sn1-Lpc (19:0) [cytosol] -> ADP [cytosol] + H+ [cytosol] + Pi [cytosol] + 1-Nonadecanoylglycerophosphocholine, Sn1-Lpc (19:0) [extracellular] | several | 3.6.3.44, 3.6.3.1 | ABCB4 or ATP8B1 or ATP8B2 or ABCA1 or ATP10A | 9070263, 11355874, 25947375 Closed in the default model.
Transport of 1-NoNADecanoylglycerophosphocholine, Sn1-Lpc (19:0), Vescicular | 1-Nonadecanoylglycerophosphocholine, Sn1-Lpc (19:0) [extracellular] -> 1-Nonadecanoylglycerophosphocholine, Sn1-Lpc (19:0) [cytosol] | several | 3.6.3.44, 3.6.3.1 | - | 10856719 Closed in the default model.
Transport of 1-Eicosenoylglycerophosphocholine (Delta 11) , Sn1-Lpc (20:1) | ATP [cytosol] + H2O [cytosol] + 1-Eicosenoylglycerophosphocholine (Delta 11) ,Sn1-Lpc (20:1) [cytosol] -> ADP [cytosol] + H+ [cytosol] + Pi [cytosol] + 1-Eicosenoylglycerophosphocholine (Delta 11) ,Sn1-Lpc (20:1) [extracellular] | several | 3.6.3.44, 3.6.3.1 | ABCB4 or ATP8B1 or ATP8B2 or ABCA1 or ATP10A | 9070263, 11355874, 25947375 Closed in the default model.
Transport of 1-Eicosenoylglycerophosphocholine (Delta 11) , Sn1-Lpc (20:1), Vescicular | 1-Eicosenoylglycerophosphocholine (Delta 11) ,Sn1-Lpc (20:1) [extracellular] -> 1-Eicosenoylglycerophosphocholine (Delta 11) ,Sn1-Lpc (20:1) [cytosol] | several | 3.6.3.44, 3.6.3.1 | - | 10856719 Closed in the default model.
Transport of 1-Dihomo-Linolenoylglycerophosphocholine (20:3, Delta 8, 11, 14), Lysopc A C20:3 | ATP [cytosol] + H2O [cytosol] + 1-Dihomo-Linolenoylglycerophosphocholine (20:3, Delta 8, 11, 14), Lysopc A C20:3 [cytosol] -> ADP [cytosol] + H+ [cytosol] + Pi [cytosol] + 1-Dihomo-Linolenoylglycerophosphocholine (20:3, Delta 8, 11, 14), Lysopc A C20:3 [extracellular] | several | 3.6.3.44, 3.6.3.1 | ABCB4 or ATP8B1 or ATP8B2 or ABCA1 or ATP10A | 9070263, 11355874, 25947375 Closed in the default model.
Transport of 1-Dihomo-Linolenoylglycerophosphocholine (20:3, Delta 8, 11, 14), Lysopc A C20:3, Vescicular | 1-Dihomo-Linolenoylglycerophosphocholine (20:3, Delta 8, 11, 14), Lysopc A C20:3 [extracellular] -> 1-Dihomo-Linolenoylglycerophosphocholine (20:3, Delta 8, 11, 14), Lysopc A C20:3 [cytosol] | several | 3.6.3.44, 3.6.3.1 | - | 10856719 Closed in the default model.
Transport of 1-Eicosatetraenoylglycerophosphocholine (Delta 8, 11, 14, 17), Sn1-Lpc (20:4) | ATP [cytosol] + H2O [cytosol] + 1-Eicosatetraenoylglycerophosphocholine (Delta 8, 11, 14, 17), Sn1-Lpc (20:4) [cytosol] -> ADP [cytosol] + H+ [cytosol] + Pi [cytosol] + 1-Eicosatetraenoylglycerophosphocholine (Delta 8, 11, 14, 17), Sn1-Lpc (20:4) [extracellular] | several | 3.6.3.44, 3.6.3.1 | ABCB4 or ATP8B1 or ATP8B2 or ABCA1 or ATP10A | 9070263, 11355874, 25947375 Closed in the default model.
Transport of 1-Eicosatetraenoylglycerophosphocholine (Delta 8, 11, 14, 17), Sn1-Lpc (20:4), Vescicular | 1-Eicosatetraenoylglycerophosphocholine (Delta 8, 11, 14, 17), Sn1-Lpc (20:4) [extracellular] -> 1-Eicosatetraenoylglycerophosphocholine (Delta 8, 11, 14, 17), Sn1-Lpc (20:4) [cytosol] | several | 3.6.3.44, 3.6.3.1 | - | 10856719 Closed in the default model.
Transport of 1-Eicosapentenoylglycerophosphocholine (Delta 5, 8, 11, 14, 17), Sn1-Lpc (20:5) | ATP [cytosol] + H2O [cytosol] + 1-Eicosapentenoylglycerophosphocholine (Delta 5, 8, 11, 14, 17), Sn1-Lpc (20:5) [cytosol] -> ADP [cytosol] + H+ [cytosol] + Pi [cytosol] + 1-Eicosapentenoylglycerophosphocholine (Delta 5, 8, 11, 14, 17), Sn1-Lpc (20:5) [extracellular] | several | 3.6.3.44, 3.6.3.1 | ABCB4 or ATP8B1 or ATP8B2 or ABCA1 or ATP10A | 9070263, 11355874, 25947375 Closed in the default model.
Transport of 1-Eicosapentenoylglycerophosphocholine (Delta 5, 8, 11, 14, 17), Sn1-Lpc (20:5), Vescicular | 1-Eicosapentenoylglycerophosphocholine (Delta 5, 8, 11, 14, 17), Sn1-Lpc (20:5) [extracellular] -> 1-Eicosapentenoylglycerophosphocholine (Delta 5, 8, 11, 14, 17), Sn1-Lpc (20:5) [cytosol] | several | 3.6.3.44, 3.6.3.1 | - | 10856719 Closed in the default model.
Transport of 1-Docosatetraenoylglycerophosphocholine (Delta 7, 10, 13, 16), Sn1-Lpc (22:4) | ATP [cytosol] + H2O [cytosol] + 1-Docosatetraenoylglycerophosphocholine (Delta 7, 10, 13, 16), Sn1-Lpc (22:4) [cytosol] -> ADP [cytosol] + H+ [cytosol] + Pi [cytosol] + 1-Docosatetraenoylglycerophosphocholine (Delta 7, 10, 13, 16), Sn1-Lpc (22:4) [extracellular] | several | 3.6.3.44, 3.6.3.1 | ABCB4 or ATP8B1 or ATP8B2 or ABCA1 or ATP10A | 9070263, 11355874, 25947375 Closed in the default model.
Transport of 1-Docosatetraenoylglycerophosphocholine (Delta 7, 10, 13, 16), Sn1-Lpc (22:4), Vescicular | 1-Docosatetraenoylglycerophosphocholine (Delta 7, 10, 13, 16), Sn1-Lpc (22:4) [extracellular] -> 1-Docosatetraenoylglycerophosphocholine (Delta 7, 10, 13, 16), Sn1-Lpc (22:4) [cytosol] | several | 3.6.3.44, 3.6.3.1 | - | 10856719 Closed in the default model.
Transport of 1-Docosapentenoylglycerophosphocholine (Delta 7, 10, 13, 16, 19), Sn1-Lpc (22:5)-W3 | ATP [cytosol] + H2O [cytosol] + 1-Docosapentenoylglycerophosphocholine (Delta 7, 10, 13, 16, 19), Sn1-Lpc (22:5)-W3 [cytosol] -> ADP [cytosol] + H+ [cytosol] + Pi [cytosol] + 1-Docosapentenoylglycerophosphocholine (Delta 7, 10, 13, 16, 19), Sn1-Lpc (22:5)-W3 [extracellular] | several | 3.6.3.44, 3.6.3.1 | ABCB4 or ATP8B1 or ATP8B2 or ABCA1 or ATP10A | 9070263, 11355874, 25947375 Closed in the default model.
Transport of 1-Docosapentenoylglycerophosphocholine (Delta 7, 10, 13, 16, 19), Sn1-Lpc (22:5)-W3, Vescicular | 1-Docosapentenoylglycerophosphocholine (Delta 7, 10, 13, 16, 19), Sn1-Lpc (22:5)-W3 [extracellular] -> 1-Docosapentenoylglycerophosphocholine (Delta 7, 10, 13, 16, 19), Sn1-Lpc (22:5)-W3 [cytosol] | several | 3.6.3.44, 3.6.3.1 | - | 10856719 Closed in the default model.
Transport of 1-Docosapentenoylglycerophosphocholine (Delta 4, 7, 10, 13, 16), Sn1-Lpc (22:5)-W6 | ATP [cytosol] + H2O [cytosol] + 1-Docosapentenoylglycerophosphocholine (Delta 4, 7, 10, 13, 16), Sn1-Lpc (22:5)-W6 [cytosol] -> ADP [cytosol] + H+ [cytosol] + Pi [cytosol] + 1-Docosapentenoylglycerophosphocholine (Delta 4, 7, 10, 13, 16), Sn1-Lpc (22:5)-W6 [extracellular] | several | 3.6.3.44, 3.6.3.1 | ABCB4 or ATP8B1 or ATP8B2 or ABCA1 or ATP10A | 9070263, 11355874, 25947375 Closed in the default model.
Transport of 1-Docosapentenoylglycerophosphocholine (Delta 4, 7, 10, 13, 16), Sn1-Lpc (22:5)-W6, Vescicular | 1-Docosapentenoylglycerophosphocholine (Delta 4, 7, 10, 13, 16), Sn1-Lpc (22:5)-W6 [extracellular] -> 1-Docosapentenoylglycerophosphocholine (Delta 4, 7, 10, 13, 16), Sn1-Lpc (22:5)-W6 [cytosol] | several | 3.6.3.44, 3.6.3.1 | - | 10856719 Closed in the default model.
Transport of 1-Lignocericylglycerophosphocholine (24:0), Lysopc A C24 | ATP [cytosol] + H2O [cytosol] + 1-Lignocericylglycerophosphocholine (24:0), Lysopc A C24 [cytosol] -> ADP [cytosol] + H+ [cytosol] + Pi [cytosol] + 1-Lignocericylglycerophosphocholine (24:0), Lysopc A C24 [extracellular] | several | 3.6.3.44, 3.6.3.1 | ABCB4 or ATP8B1 or ATP8B2 or ABCA1 or ATP10A | 9070263, 11355874, 25947375 Closed in the default model.
Transport of 1-Lignocericylglycerophosphocholine (24:0), Lysopc A C24, Vescicular | 1-Lignocericylglycerophosphocholine (24:0), Lysopc A C24 [extracellular] -> 1-Lignocericylglycerophosphocholine (24:0), Lysopc A C24 [cytosol] | several | 3.6.3.44, 3.6.3.1 | - | 10856719 Closed in the default model.
Transport of 1-Oleoylglycerophosphocholine (Delta 9) | ATP [cytosol] + H2O [cytosol] + 1-Oleoylglycerophosphocholine (Delta 9) [cytosol] -> ADP [cytosol] + H+ [cytosol] + Pi [cytosol] + 1-Oleoylglycerophosphocholine (Delta 9) [extracellular] | several | 3.6.3.44, 3.6.3.1 | ABCB4 or ATP8B1 or ATP8B2 or ABCA1 or ATP10A | 9070263, 11355874, 25947375 Closed in the default model.
Transport of 1-Oleoylglycerophosphocholine (Delta 9), Vescicular | 1-Oleoylglycerophosphocholine (Delta 9) [extracellular] -> 1-Oleoylglycerophosphocholine (Delta 9) [cytosol] | several | 3.6.3.44, 3.6.3.1 | - | 10856719 Closed in the default model.
Transport of 1-Palmitoleoylglycerophosphocholine (Delta 9) | ATP [cytosol] + H2O [cytosol] + 1-Palmitoleoylglycerophosphocholine (Delta 9) [cytosol] -> ADP [cytosol] + H+ [cytosol] + Pi [cytosol] + 1-Palmitoleoylglycerophosphocholine (Delta 9) [extracellular] | several | 3.6.3.44, 3.6.3.1 | ABCB4 or ATP8B1 or ATP8B2 or ABCA1 or ATP10A | 9070263, 11355874, 25947375 Closed in the default model.
Transport of 1-Palmitoleoylglycerophosphocholine (Delta 9), Vescicular | 1-Palmitoleoylglycerophosphocholine (Delta 9) [extracellular] -> 1-Palmitoleoylglycerophosphocholine (Delta 9) [cytosol] | several | 3.6.3.44, 3.6.3.1 | - | 10856719 Closed in the default model.
Transport of 1-Stearoylglycerophosphocholine | ATP [cytosol] + H2O [cytosol] + 1-Stearoylglycerophosphocholine [cytosol] -> ADP [cytosol] + H+ [cytosol] + Pi [cytosol] + 1-Stearoylglycerophosphocholine [extracellular] | several | 3.6.3.44, 3.6.3.1 | ABCB4 or ATP8B1 or ATP8B2 or ABCA1 or ATP10A | 9070263, 11355874, 25947375 Closed in the default model.
Transport of 1-Stearoylglycerophosphocholine, Vescicular | 1-Stearoylglycerophosphocholine [extracellular] -> 1-Stearoylglycerophosphocholine [cytosol] | several | 3.6.3.44, 3.6.3.1 | - | 10856719 Closed in the default model.
Transport of 1-Didecanoylglycerophosphoethanolamine (C12:0 Pe) | ATP [cytosol] + H2O [cytosol] + 1-Didecanoylglycerophosphoethanolamine (C12:0 Pe) [cytosol] -> ADP [cytosol] + H+ [cytosol] + Pi [cytosol] + 1-Didecanoylglycerophosphoethanolamine (C12:0 Pe) [extracellular] | several | 3.6.3.1 | ATP11A or ATP11C | 25947375
Transport of 1-Didecanoylglycerophosphoethanolamine (C12:0 Pe), Vescicular | 1-Didecanoylglycerophosphoethanolamine (C12:0 Pe) [extracellular] -> 1-Didecanoylglycerophosphoethanolamine (C12:0 Pe) [cytosol] | several | 3.6.3.44, 3.6.3.1 | - | 10856719
Transport of 1-Tridecanoylglycerophosphoethanolamine (C13:0 Pe) | ATP [cytosol] + H2O [cytosol] + 1-Tridecanoylglycerophosphoethanolamine (C13:0 Pe) [cytosol] -> ADP [cytosol] + H+ [cytosol] + Pi [cytosol] + 1-Tridecanoylglycerophosphoethanolamine (C13:0 Pe) [extracellular] | several | 3.6.3.1 | ATP11A or ATP11C | 25947375
Transport of 1-Tridecanoylglycerophosphoethanolamine (C13:0 Pe), Vescicular | 1-Tridecanoylglycerophosphoethanolamine (C13:0 Pe) [extracellular] -> 1-Tridecanoylglycerophosphoethanolamine (C13:0 Pe) [cytosol] | several | 3.6.3.44, 3.6.3.1 | - | 10856719
Transport of 1-Myristoylglycerophosphoethanolamine (C14:0 Pe) | ATP [cytosol] + H2O [cytosol] + 1-Myristoylglycerophosphoethanolamine (C14:0 Pe) [cytosol] -> ADP [cytosol] + H+ [cytosol] + Pi [cytosol] + 1-Myristoylglycerophosphoethanolamine (C14:0 Pe) [extracellular] | several | 3.6.3.1 | ATP11A or ATP11C | 25947375
Transport of 1-Myristoylglycerophosphoethanolamine (C14:0 Pe), Vescicular | 1-Myristoylglycerophosphoethanolamine (C14:0 Pe) [extracellular] -> 1-Myristoylglycerophosphoethanolamine (C14:0 Pe) [cytosol] | several | 3.6.3.44, 3.6.3.1 | - | 10856719
Transport of 1-Pentadecanoylglycerophosphoethanolamine (C15:0 Pe) | ATP [cytosol] + H2O [cytosol] + 1-Pentadecanoylglycerophosphoethanolamine (C15:0 Pe) [cytosol] -> ADP [cytosol] + H+ [cytosol] + Pi [cytosol] + 1-Pentadecanoylglycerophosphoethanolamine (C15:0 Pe) [extracellular] | several | 3.6.3.1 | ATP11A or ATP11C | 25947375
Transport of 1-Pentadecanoylglycerophosphoethanolamine (C15:0 Pe), Vescicular | 1-Pentadecanoylglycerophosphoethanolamine (C15:0 Pe) [extracellular] -> 1-Pentadecanoylglycerophosphoethanolamine (C15:0 Pe) [cytosol] | several | 3.6.3.44, 3.6.3.1 | - | 10856719
Transport of 1-Hexadecenoylglycerophosphoethanolamine (C16:1 Pe, Delta 9) | ATP [cytosol] + H2O [cytosol] + 1-Hexadecenoylglycerophosphoethanolamine (C16:1 Pe, Delta 9) [cytosol] -> ADP [cytosol] + H+ [cytosol] + Pi [cytosol] + 1-Hexadecenoylglycerophosphoethanolamine (C16:1 Pe, Delta 9) [extracellular] | several | 3.6.3.1 | ATP11A or ATP11C | 25947375
Transport of 1-Hexadecenoylglycerophosphoethanolamine (C16:1 Pe, Delta 9), Vescicular | 1-Hexadecenoylglycerophosphoethanolamine (C16:1 Pe, Delta 9) [extracellular] -> 1-Hexadecenoylglycerophosphoethanolamine (C16:1 Pe, Delta 9) [cytosol] | several | 3.6.3.44, 3.6.3.1 | - | 10856719
Transport of 1-Heptadecanoylglycerophosphoethanolamine (C17:0 Pe) | ATP [cytosol] + H2O [cytosol] + 1-Heptadecanoylglycerophosphoethanolamine (C17:0 Pe) [cytosol] -> ADP [cytosol] + H+ [cytosol] + Pi [cytosol] + 1-Heptadecanoylglycerophosphoethanolamine (C17:0 Pe) [extracellular] | several | 3.6.3.1 | ATP11A or ATP11C | 25947375
Transport of 1-Heptadecanoylglycerophosphoethanolamine (C17:0 Pe), Vescicular | 1-Heptadecanoylglycerophosphoethanolamine (C17:0 Pe) [extracellular] -> 1-Heptadecanoylglycerophosphoethanolamine (C17:0 Pe) [cytosol] | several | 3.6.3.44, 3.6.3.1 | - | 10856719
1-Eicosatrienoylglycerophosphoethanolamine (Delta 11, 14, 17), Lpe (20:3) | ATP [cytosol] + H2O [cytosol] + 1-Eicosatrienoylglycerophosphoethanolamine (Delta 11, 14, 17), Lpe (20:3) [cytosol] -> ADP [cytosol] + H+ [cytosol] + Pi [cytosol] + 1-Eicosatrienoylglycerophosphoethanolamine (Delta 11, 14, 17), Lpe (20:3) [extracellular] | several | 3.6.3.1 | ATP11A or ATP11C | 25947375
1-Eicosatrienoylglycerophosphoethanolamine (Delta 11, 14, 17), Lpe (20:3), Vescicular | 1-Eicosatrienoylglycerophosphoethanolamine (Delta 11, 14, 17), Lpe (20:3) [extracellular] -> 1-Eicosatrienoylglycerophosphoethanolamine (Delta 11, 14, 17), Lpe (20:3) [cytosol] | several | 3.6.3.44, 3.6.3.1 | - | 10856719
Transport of 1-Docosahexenoylglyceroethanolamine (Delta 4, 7, 10, 13, 16, 19), Lpe (22:6) | ATP [cytosol] + H2O [cytosol] + 1-Docosahexenoylglyceroethanolamine (Delta 4, 7, 10, 13, 16, 19), Lpe (22:6) [cytosol] -> ADP [cytosol] + H+ [cytosol] + Pi [cytosol] + 1-Docosahexenoylglyceroethanolamine (Delta 4, 7, 10, 13, 16, 19), Lpe (22:6) [extracellular] | several | 3.6.3.1 | ATP11A or ATP11C | 25947375
Transport of 1-Docosahexenoylglyceroethanolamine (Delta 4, 7, 10, 13, 16, 19), Lpe (22:6), Vescicular | 1-Docosahexenoylglyceroethanolamine (Delta 4, 7, 10, 13, 16, 19), Lpe (22:6) [extracellular] -> 1-Docosahexenoylglyceroethanolamine (Delta 4, 7, 10, 13, 16, 19), Lpe (22:6) [cytosol] | several | 3.6.3.44, 3.6.3.1 | - | 10856719
Transport of 2-Linoleoylglycerophosphoethanolamine | ATP [cytosol] + H2O [cytosol] + 2-Linoleoylglycerophosphoethanolamine [cytosol] -> ADP [cytosol] + H+ [cytosol] + Pi [cytosol] + 2-Linoleoylglycerophosphoethanolamine [extracellular] | several | 3.6.3.1 | ATP11A or ATP11C | 25947375
Transport of 2-Linoleoylglycerophosphoethanolamine, Vescicular | 2-Linoleoylglycerophosphoethanolamine [extracellular] -> 2-Linoleoylglycerophosphoethanolamine [cytosol] | several | 3.6.3.44, 3.6.3.1 | - | 10856719
Transport of 1-Arachidonoyl-Sn-Glycero-3-Phosphoethanolamine | ATP [cytosol] + H2O [cytosol] + 1-Arachidonoyl-Sn-Glycero-3-Phosphoethanolamine [cytosol] -> ADP [cytosol] + H+ [cytosol] + Pi [cytosol] + 1-Arachidonoyl-Sn-Glycero-3-Phosphoethanolamine [extracellular] | several | 3.6.3.1 | ATP11A or ATP11C | 25947375
Transport of 1-Arachidonoyl-Sn-Glycero-3-Phosphoethanolamine, Vescicular | 1-Arachidonoyl-Sn-Glycero-3-Phosphoethanolamine [extracellular] -> 1-Arachidonoyl-Sn-Glycero-3-Phosphoethanolamine [cytosol] | several | 3.6.3.44, 3.6.3.1 | - | 10856719
Transport of 1-Dihomo-Linolenoylglycerophosphoethanolamine (20:3, Delta 8, 11, 14) | ATP [cytosol] + H2O [cytosol] + 1-Dihomo-Linolenoylglycerophosphoethanolamine (20:3, Delta 8, 11, 14) [cytosol] -> ADP [cytosol] + H+ [cytosol] + Pi [cytosol] + 1-Dihomo-Linolenoylglycerophosphoethanolamine (20:3, Delta 8, 11, 14) [extracellular] | several | 3.6.3.1 | ATP11A or ATP11C | 25947375
Transport of 1-Dihomo-Linolenoylglycerophosphoethanolamine (20:3, Delta 8, 11, 14), Vescicular | 1-Dihomo-Linolenoylglycerophosphoethanolamine (20:3, Delta 8, 11, 14) [extracellular] -> 1-Dihomo-Linolenoylglycerophosphoethanolamine (20:3, Delta 8, 11, 14) [cytosol] | several | 3.6.3.44, 3.6.3.1 | - | 10856719
Transport of 1-Linoleoylglycerophosphoethanolamine (Delta 9, 12) | ATP [cytosol] + H2O [cytosol] + 1-Linoleoylglycerophosphoethanolamine (Delta 9,12) [cytosol] -> ADP [cytosol] + H+ [cytosol] + Pi [cytosol] + 1-Linoleoylglycerophosphoethanolamine (Delta 9,12) [extracellular] | several | 3.6.3.1 | ATP11A or ATP11C | 25947375
Transport of 1-Linoleoylglycerophosphoethanolamine (Delta 9, 12), Vescicular | 1-Linoleoylglycerophosphoethanolamine (Delta 9,12) [extracellular] -> 1-Linoleoylglycerophosphoethanolamine (Delta 9,12) [cytosol] | several | 3.6.3.44, 3.6.3.1 | - | 10856719
Transport of 1-Palmitoylglycerophosphoethanolamine | ATP [cytosol] + H2O [cytosol] + 1-Palmitoylglycerophosphoethanolamine [cytosol] -> ADP [cytosol] + H+ [cytosol] + Pi [cytosol] + 1-Palmitoylglycerophosphoethanolamine [extracellular] | several | 3.6.3.1 | ATP11A or ATP11C | 25947375
Transport of 1-Palmitoylglycerophosphoethanolamine, Vescicular | 1-Palmitoylglycerophosphoethanolamine [extracellular] -> 1-Palmitoylglycerophosphoethanolamine [cytosol] | several | 3.6.3.1 | - | 10856719
Transport of 1-Oleoylglycerophosphoethanolamine (Delta 9) | ATP [cytosol] + H2O [cytosol] + 1-Oleoylglycerophosphoethanolamine (Delta 9) [cytosol] -> ADP [cytosol] + H+ [cytosol] + Pi [cytosol] + 1-Oleoylglycerophosphoethanolamine (Delta 9) [extracellular] | several | 3.6.3.1 | ATP11A or ATP11C | 25947375
Transport of 1-Oleoylglycerophosphoethanolamine (Delta 9), Vescicular | 1-Oleoylglycerophosphoethanolamine (Delta 9) [extracellular] -> 1-Oleoylglycerophosphoethanolamine (Delta 9) [cytosol] | several | 3.6.3.1 | - | 10856719
Transport of 1-Palmitoylglycerophosphocholine | ATP [cytosol] + H2O [cytosol] + 1-Palmitoylglycerophosphocholine [cytosol] -> ADP [cytosol] + H+ [cytosol] + Pi [cytosol] + 1-Palmitoylglycerophosphocholine [extracellular] | several | 3.6.3.44, 3.6.3.1 | ABCB4 or ATP8B1 or ATP8B2 or ABCA1 or ATP10A | 9070263, 11355874, 25947375 Closed in the default model.
Transport of 1-Palmitoylglycerophosphocholine, Vescicular | 1-Palmitoylglycerophosphocholine [extracellular] -> 1-Palmitoylglycerophosphocholine [cytosol] | several | 3.6.3.44, 3.6.3.1 | - | 10856719 Closed in the default model.
Transport of 1-Stearoylglycerophosphoethanolamine | ATP [cytosol] + H2O [cytosol] + 1-Stearoylglycerophosphoethanolamine [cytosol] -> ADP [cytosol] + H+ [cytosol] + Pi [cytosol] + 1-Stearoylglycerophosphoethanolamine [extracellular] | several | 3.6.3.1 | ATP11A or ATP11C | 25947375
Transport of 1-Stearoylglycerophosphoethanolamine, Vescicular | 1-Stearoylglycerophosphoethanolamine [extracellular] -> 1-Stearoylglycerophosphoethanolamine [cytosol] | several | 3.6.3.1 | - | 10856719
Transport of Sphingomyelin (D18:0/24:1) | Sm (D18:0/24:1), Sphingomyelin [cytosol] -> Sm (D18:0/24:1), Sphingomyelin [extracellular] | several | - | - | - Closed in the default model.
Transport of Sphingomyelin (D18:0/24:1) Vescicular Transport | Sm (D18:0/24:1), Sphingomyelin [extracellular] -> Sm (D18:0/24:1), Sphingomyelin [cytosol] | several | 3.6.3.1 | - | 11581500, 10856719 Closed in the default model.
Transport of Sphingomyelin (D18:0/24:1), Active Transport | ATP [cytosol] + H2O [cytosol] + Sm (D18:0/24:1), Sphingomyelin [cytosol] -> ADP [cytosol] + H+ [cytosol] + Pi [cytosol] + Sm (D18:0/24:1), Sphingomyelin [extracellular] | several | 3.6.3.44 | ABCB1 or ABCC1 | - Closed in the default model.
Transport of Sphingomyelin (D18:1/14:0) | Sm (D18:1/14:0), Sphingomyelin [cytosol] -> Sm (D18:1/14:0), Sphingomyelin [extracellular] | several | - | - | - Closed in the default model.
Transport of Sphingomyelin (D18:1/14:0), Vescicular Transport | Sm (D18:1/14:0), Sphingomyelin [extracellular] -> Sm (D18:1/14:0), Sphingomyelin [cytosol] | several | 3.6.3.1 | - | 11581500, 10856719 Closed in the default model.
Transport of Sphingomyelin (D18:1/14:0), Active Transport | ATP [cytosol] + H2O [cytosol] + Sm (D18:1/14:0), Sphingomyelin [cytosol] -> ADP [cytosol] + H+ [cytosol] + Pi [cytosol] + Sm (D18:1/14:0), Sphingomyelin [extracellular] | several | 3.6.3.44 | ABCB1 or ABCC1 | - Closed in the default model.
Transport of Sphingomyelin (D18:1/15:0) | Sm (D18:1/15:0), Sphingomyelin [cytosol] -> Sm (D18:1/15:0), Sphingomyelin [extracellular] | several | - | - | - Closed in the default model.
Transport of Sphingomyelin (D18:1/15:0), Vescicular Transport | Sm (D18:1/15:0), Sphingomyelin [extracellular] -> Sm (D18:1/15:0), Sphingomyelin [cytosol] | several | 3.6.3.1 | - | 11581500, 10856719 Closed in the default model.
Transport of Sphingomyelin (D18:1/15:0), Active Transport | ATP [cytosol] + H2O [cytosol] + Sm (D18:1/15:0), Sphingomyelin [cytosol] -> ADP [cytosol] + H+ [cytosol] + Pi [cytosol] + Sm (D18:1/15:0), Sphingomyelin [extracellular] | several | 3.6.3.44 | ABCB1 or ABCC1 | - Closed in the default model.
Transport of Sphingomyelin (D18:1/16:0) | Sm (D18:1/16:0), Sphingomyelin [cytosol] -> Sm (D18:1/16:0), Sphingomyelin [extracellular] | several | - | - | - Closed in the default model.
Transport of Sphingomyelin (D18:1/16:0), Vescicular Transport | Sm (D18:1/16:0), Sphingomyelin [extracellular] -> Sm (D18:1/16:0), Sphingomyelin [cytosol] | several | 3.6.3.1 | - | 11581500, 10856719 Closed in the default model.
Transport of Sphingomyelin (D18:1/16:0), Active Transport | ATP [cytosol] + H2O [cytosol] + Sm (D18:1/16:0), Sphingomyelin [cytosol] -> ADP [cytosol] + H+ [cytosol] + Pi [cytosol] + Sm (D18:1/16:0), Sphingomyelin [extracellular] | several | 3.6.3.44 | ABCB1 or ABCC1 | - Closed in the default model.
Transport of Sphingomyelin (D18:1/16:1) | Sm (D18:1/16:1), Sphingomyelin [cytosol] -> Sm (D18:1/16:1), Sphingomyelin [extracellular] | several | - | - | - Closed in the default model.
Transport of Sphingomyelin (D18:1/16:1), Vescicular Transport | Sm (D18:1/16:1), Sphingomyelin [extracellular] -> Sm (D18:1/16:1), Sphingomyelin [cytosol] | several | 3.6.3.1 | - | 11581500, 10856719 Closed in the default model.

Subsystem: Transport reactions